One subsystem of 867 (emmaatlls/git_repository_emma), a genome-scale metabolic model of an organism or community that the file does not name: 3 reactions and 4 genes.
The model file names no subsystems; reactions are grouped by the subsystem or pathway that their identifiers have in BiGG, VMH, KEGG or MetaCyc, so a group may be only a fragment of its pathway.

1. Acid phosphatase (FMN), EC 3.1.3.102, 3.1.3.2
   FMN C17H19N4O9P + H2O → Phosphate + Riboflavin C17H20N4O6  (cytosol)
   Genes: NKCLLO_01907 or NKCLLO_03372

2. GTP cyclohydrolase II
   GTP + 3 H2O → 2 5 Diamino 6 hydroxy 4 5 phosphoribosylamino pyrimidine + Formate + 2 H+ + Diphosphate  (cytosol)
   Genes: NKCLLO_03995

3. Diaminohydroxyphosphoribosylaminopyrimidine deaminase
   2 5 Diamino 6 hydroxy 4 5 phosphoribosylamino pyrimidine + H2O + H+ → 5-Amino-6-(5'-phosphoribosylamino)uracil + Ammonium  (cytosol)
   Genes: NKCLLO_01902

Subsystem: Riboflavin metabolism